Path2Models BMID000000141868: Dioxin degradation
Organism: Microlunatus phosphovorus (strain ATCC 700054 / DSM 10555 / JCM 9379 / NBRC 101784 / NCIMB 13414 / VKM Ac-1990 / NM-1)
6 reactions and 8 genes.
The model assigns no subsystems; reactions are grouped by the KEGG pathway of their KEGG reaction, so a group may be only a fragment of its pathway. Arrows are two-way because the pipeline did not curate directions.

1. biphenyl,NADH2:oxygen oxidoreductase (2,3-hydroxylating), EC 1.14.12.18
   H(+) + NADH(2-) + biphenyl + dioxygen <-> (1S,2R)-3-phenylcyclohexa-3,5-diene-1,2-diol + NAD(+)  (intracellular)
   Genes: MLP_14510

2. biphenyl,NADH:oxygen oxidoreductase (2,3-hydroxylating), EC 1.14.12.18
   H(+) + biphenyl + dioxygen + NADPH <-> (1S,2R)-3-phenylcyclohexa-3,5-diene-1,2-diol + NADP(+)  (intracellular)
   Genes: MLP_14510

3. R05262, EC 1.14.12.18
   H(+) + dioxygen + NADPH + 4-chlorobiphenyl <-> NADP(+) + (1S,2R)-3-(4-chlorophenyl)cyclohexa-3,5-diene-1,2-diol  (intracellular)
   Genes: MLP_14510

4. biphenyl,NADH:oxygen oxidoreductase (2,3-hydroxylating), EC 1.14.12.18
   H(+) + NADH(2-) + dioxygen + 4-chlorobiphenyl <-> (1S,2R)-3-(4-chlorophenyl)cyclohexa-3,5-diene-1,2-diol + NAD(+)  (intracellular)
   Genes: MLP_14510

5. acetaldehyde:NAD+ oxidoreductase (CoA-acetylating), EC 1.2.1.10
   H(+) + NADH(2-) + acetyl-CoA(4-) <-> CoA + acetaldehyde + NAD(+)  (intracellular)
   Genes: MetaCyc_GHBY_797_MONOMER or MetaCyc_GHBY_1860_MONOMER or MetaCyc_GHBY_1994_MONOMER or MetaCyc_GHBY_2482_MONOMER or MetaCyc_GHBY_2917_MONOMER or MetaCyc_GHBY_2943_MONOMER or MetaCyc_GHBY_3858_MONOMER

6. 4-Oxalocrotonate carboxy-lyase, EC 4.1.1.77
   H(+) + (3E)-2-oxohex-3-enedioate <-> CO(2) + 2-Hydroxy-2,4-pentadienoate  (intracellular)